1196184.3 (emmamglass/PATHGENN): Monoterpenoid biosynthesis
Organism: Listeria monocytogenes serotype 1/2a str. 08-6997
3 reactions and 1 gene.
The model file names no subsystems; reactions are grouped by the subsystem or pathway that their identifiers have in BiGG, VMH, KEGG or MetaCyc, so a group may be only a fragment of its pathway.

1. (-)-Limonene,NADPH:oxygen oxidoreductase (6-hydroxylating) (rxn01786_c), EC 1.14.13.48
   Limonene + NADPH + O2 + H+ => (-)-trans-Carveol + H2O + NADP  (cytosol)
   Genes: ag:AAC25032

2. Carveol Dehydrogenase (rxn19263_c), EC 1.1.1.243
   NADP + (-)-trans-Carveol <=> Carvol + NADPH + H+  (cytosol)
   Genes: ag:AAC25032

3. (-)-Limonene,NADPH:oxygen oxidoreductase (7-hydroxylating) (rxn01788_c), EC 1.14.13.49
   NADPH + O2 + H+ + Limonene => Perillyl alcohol + H2O + NADP  (cytosol)
   Genes: ag:AAC25032